# Phenylalanine, tyrosine and tryptophan biosynthesis - Mycobacterium tuberculosis BT1
KEGG pathway mtut00400
Organism: Mycobacterium tuberculosis BT1 (Prokaryotes > Bacteria > Actinomycetota > Mycobacterium)
Projected from a reference pathway through KEGG orthologs, so not all of it need apply to this organism.
Class: Metabolism > Amino acid metabolism

Shikimate pathway, phosphoenolpyruvate + erythrose-4P => chorismate (module M00022, partly present)
1) Phosphoenolpyruvate + D-Erythrose 4-phosphate => 2-Dehydro-3-deoxy-D-arabino-heptonate 7-phosphate. Phosphoenolpyruvate + D-Erythrose 4-phosphate + H2O <=> 2-Dehydro-3-deoxy-D-arabino-heptonate 7-phosphate + Orthophosphate (R01826, EC 2.5.1.54). Catalysed by 3-deoxy-7-phosphoheptulonate synthase: aroG (HKBT1_2296).
2) 2-Dehydro-3-deoxy-D-arabino-heptonate 7-phosphate => 3-Dehydroquinate. 2-Dehydro-3-deoxy-D-arabino-heptonate 7-phosphate <=> 3-Dehydroquinate + Orthophosphate (R03083, EC 4.2.3.4). Catalysed by 3-dehydroquinate synthase: aroB (HKBT1_2680).
3) 3-Dehydroquinate <=> 3-Dehydroshikimate. 3-Dehydroquinate <=> 3-Dehydroshikimate + H2O (R03084, EC 4.2.1.10). Catalysed by 3-dehydroquinate dehydratase II: aroD (HKBT1_2679).
4) 3-Dehydroshikimate <=> Shikimate. Reaction R02413. No gene is listed for this step.
5) Shikimate => Shikimate 3-phosphate. ATP + Shikimate <=> ADP + Shikimate 3-phosphate (R02412, EC 2.7.1.71). Catalysed by shikimate kinase: aroK (HKBT1_2681).
6) Shikimate 3-phosphate <=> 5-O-(1-Carboxyvinyl)-3-phosphoshikimate. Phosphoenolpyruvate + Shikimate 3-phosphate <=> Orthophosphate + 5-O-(1-Carboxyvinyl)-3-phosphoshikimate (R03460, EC 2.5.1.19). Catalysed by 3-phosphoshikimate 1-carboxyvinyltransferase: aroA (HKBT1_3404).
7) 5-O-(1-Carboxyvinyl)-3-phosphoshikimate => Chorismate. 5-O-(1-Carboxyvinyl)-3-phosphoshikimate <=> Chorismate + Orthophosphate (R01714, EC 4.2.3.5). Catalysed by chorismate synthase: aroF (HKBT1_2682).

Tryptophan biosynthesis, chorismate => tryptophan (module M00023, partly present)
1) Chorismate => Anthranilate. Chorismate + Ammonia <=> Anthranilate + Pyruvate + H2O (R00985, EC 4.1.3.27). Catalysed by anthranilate synthase component I: trpE (HKBT1_1697). Alternatively: Chorismate + L-Glutamine <=> Anthranilate + Pyruvate + L-Glutamate (R00986, EC 4.1.3.27). Catalysed by anthranilate synthase component I: trpE.
2) Anthranilate <=> N-(5-Phospho-D-ribosyl)anthranilate. N-(5-Phospho-D-ribosyl)anthranilate + Diphosphate <=> Anthranilate + 5-Phospho-alpha-D-ribose 1-diphosphate (R01073, EC 2.4.2.18). Catalysed by anthranilate phosphoribosyltransferase: trpD (HKBT1_2312).
3) N-(5-Phospho-D-ribosyl)anthranilate <=> 1-(2-Carboxyphenylamino)-1-deoxy-D-ribulose 5-phosphate (R03509, EC 5.3.1.24). Catalysed by phosphoribosyl isomerase A: hisA (HKBT1_1691).
4) 1-(2-Carboxyphenylamino)-1-deoxy-D-ribulose 5-phosphate <=> Indoleglycerol phosphate. 1-(2-Carboxyphenylamino)-1-deoxy-D-ribulose 5-phosphate <=> Indoleglycerol phosphate + CO2 + H2O (R03508, EC 4.1.1.48). Catalysed by indole-3-glycerol phosphate synthase: trpC (HKBT1_1699).
5) Indoleglycerol phosphate <=> L-Tryptophan. L-Serine + Indoleglycerol phosphate <=> L-Tryptophan + D-Glyceraldehyde 3-phosphate + H2O (R02722, EC 4.2.1.20). Catalysed by tryptophan synthase alpha chain: trpA (HKBT1_1701); tryptophan synthase beta chain: trpB (HKBT1_1700).

Phenylalanine biosynthesis, chorismate => phenylpyruvate => phenylalanine (module M00024, partly present)
1) Chorismate <=> Prephenate (R01715, EC 5.4.99.5). Catalysed by chorismate mutase: HKBT1_0998, HKBT1_1974.
2) Prephenate => Phenylpyruvate. Prephenate <=> Phenylpyruvate + H2O + CO2 (R01373, EC 4.2.1.51). Catalysed by prephenate dehydratase: pheA (HKBT1_4050).
3) Phenylpyruvate <=> L-Phenylalanine. L-Phenylalanine + 2-Oxoglutarate <=> Phenylpyruvate + L-Glutamate (R00694, EC 2.6.1.9). Catalysed by histidinol-phosphate aminotransferase: hisC1 (HKBT1_1688), cobC (HKBT1_2353), hisC2 (HKBT1_3983).

Tyrosine biosynthesis, chorismate => HPP => tyrosine (module M00025, partly present)
1) Chorismate <=> Prephenate. Reaction R01715 (HKBT1_0998, HKBT1_1974), as in step 1 of module M00024.
2) Prephenate <=> 3-(4-Hydroxyphenyl)pyruvate. Prephenate + NAD+ <=> 3-(4-Hydroxyphenyl)pyruvate + CO2 + NADH + H+ (R01728, EC 1.3.1.12). Catalysed by prephenate dehydrogenase: tyrA (HKBT1_3963).
3) 3-(4-Hydroxyphenyl)pyruvate <=> L-Tyrosine. L-Tyrosine + 2-Oxoglutarate <=> 3-(4-Hydroxyphenyl)pyruvate + L-Glutamate (R00734, EC 2.6.1.9). Catalysed by histidinol-phosphate aminotransferase: hisC1, cobC, hisC2.

Further reactions
L-Arogenate => L-Phenylalanine. L-Arogenate <=> L-Phenylalanine + H2O + CO2 (R00691, EC 4.2.1.51). Catalysed by prephenate dehydratase: pheA.
Indoleglycerol phosphate <=> Indole. Indoleglycerol phosphate <=> Indole + D-Glyceraldehyde 3-phosphate (R02340, EC 4.2.1.20). Catalysed by tryptophan synthase alpha chain: trpA; tryptophan synthase beta chain: trpB.
Indole => L-Tryptophan. L-Serine + Indole <=> L-Tryptophan + H2O (R00674, EC 4.2.1.20). Catalysed by tryptophan synthase alpha chain: trpA; tryptophan synthase beta chain: trpB.
